2-Oxocarboxylic acid metabolism - Ursus americanus (American black bear)
KEGG pathway uar01210
Organism: Ursus americanus (American black bear) (Eukaryotes > Animals > Mammals > Carnivora)
The steps and any description are KEGG's general ones. This genome's genes are matched to them by orthology.
Class: Pathway map

[Citrate cycle, first carbon oxidation, oxaloacetate => 2-oxoglutarate (module M00010, complete in this genome)]
1. Oxaloacetate + Acetyl-CoA => Citrate. Citrate + CoA <=> Acetyl-CoA + H2O + Oxaloacetate (R00351, EC 2.3.3.1). Catalysed by citrate synthase: CS (123787250).
2. Citrate => Isocitrate. Citrate <=> cis-Aconitate + H2O (R01325, EC 4.2.1.3). Catalysed by aconitate hydratase: ACO2 (123780757), ACO1 (123781036). Then: Isocitrate <=> cis-Aconitate + H2O (R01900, EC 4.2.1.3). Catalysed by aconitate hydratase: ACO2, ACO1. Alternatively: Citrate <=> Isocitrate (R01324, EC 4.2.1.3). Catalysed by aconitate hydratase: ACO2, ACO1.
3. Isocitrate => 2-Oxoglutarate. Isocitrate + NADP+ <=> Oxalosuccinate + NADPH + H+ (R01899, EC 1.1.1.42). Catalysed by isocitrate dehydrogenase: IDH1 (123798256), IDH2 (123802442). Then: Oxalosuccinate <=> 2-Oxoglutarate + CO2 (R00268, EC 1.1.1.42). Catalysed by isocitrate dehydrogenase: IDH1, IDH2. Alternatively: Isocitrate + NADP+ <=> 2-Oxoglutarate + CO2 + NADPH + H+ (R00267, EC 1.1.1.42). Catalysed by isocitrate dehydrogenase: IDH1, IDH2. Alternatively: Isocitrate + NAD+ <=> 2-Oxoglutarate + CO2 + NADH + H+ (R00709, EC 1.1.1.41). Catalysed by isocitrate dehydrogenase (NAD+): IDH3G (123795584), IDH3A (123796875), IDH3B (123799020), 123799508.

[Further reactions]
  3-Methyl-2-oxobutanoic acid <=> L-Valine. L-Valine + 2-Oxoglutarate <=> 3-Methyl-2-oxobutanoic acid + L-Glutamate (R01214, EC 2.6.1.42). Catalysed by branched-chain amino acid aminotransferase: BCAT2 (123776245), BCAT1 (123801679).
  (S)-3-Methyl-2-oxopentanoic acid <=> L-Isoleucine. L-Isoleucine + 2-Oxoglutarate <=> (S)-3-Methyl-2-oxopentanoic acid + L-Glutamate (R02199, EC 2.6.1.42). Catalysed by branched-chain amino acid aminotransferase: BCAT2, BCAT1.
  L-Glutamate => N-Acetyl-L-glutamate. Acetyl-CoA + L-Glutamate <=> CoA + N-Acetyl-L-glutamate (R00259, EC 2.3.1.1). Catalysed by N-acetylglutamate synthase: NAGS (123803226).
  N-Acetylornithine => L-Ornithine. N-Acetylornithine + H2O <=> Acetate + L-Ornithine (R00669, EC 3.5.1.14). Catalysed by aminoacylase: ACY1 (123798716).
  2-Oxoglutarate <=> L-Glutamate. L-Alanine + 2-Oxoglutarate <=> Pyruvate + L-Glutamate (R00258, EC 2.6.1.2). Catalysed by alanine transaminase: GPT2 (123776583), GPT (123779336).
  Links 2-Oxoglutarate + L-Phenylalanine and L-Glutamate + Phenylpyruvate. L-Phenylalanine + 2-Oxoglutarate <=> Phenylpyruvate + L-Glutamate (R00694, EC 2.6.1.1). Catalysed by aspartate aminotransferase, cytoplasmic: GOT1L1 (123780351), GOT1 (123783619); aspartate aminotransferase, mitochondrial: GOT2 (123798468).
  Links 2-Oxoglutarate + L-Tyrosine and L-Glutamate + 3-(4-Hydroxyphenyl)pyruvate. L-Tyrosine + 2-Oxoglutarate <=> 3-(4-Hydroxyphenyl)pyruvate + L-Glutamate (R00734, EC 2.6.1.1). Catalysed by aspartate aminotransferase, cytoplasmic: GOT1L1, GOT1; aspartate aminotransferase, mitochondrial: GOT2.
  2-Oxoglutarate => Succinyl-CoA. 2-Oxoglutarate + CoA + NAD+ <=> Succinyl-CoA + CO2 + NADH + H+ (R08549, EC 1.2.1.105). Catalysed by 2-oxoglutarate dehydrogenase E1 component: OGDH (123789468), OGDHL (123800316); dihydrolipoyl dehydrogenase: DLD (123789410); 2-oxoglutarate dehydrogenase E2 component (dihydrolipoamide succinyltransferase): DLST (123798979).
  2-Oxoadipate => Glutaryl-CoA. 2-Oxoadipate + CoA + NAD+ <=> Glutaryl-CoA + CO2 + NADH + H+ (R01933, EC 1.2.1.-). Catalysed by dihydrolipoyl dehydrogenase: DLD; 2-oxoglutarate dehydrogenase E2 component (dihydrolipoamide succinyltransferase): DLST; 2-oxoadipate dehydrogenase E1 component: DHTKD1 (123789980).
  2-Oxoadipate <=> L-2-Aminoadipate. L-2-Aminoadipate + 2-Oxoglutarate <=> 2-Oxoadipate + L-Glutamate (R01939, EC 2.6.1.39). Catalysed by kynurenine/2-aminoadipate aminotransferase: AADAT (123793588).
  Pyruvate => Acetyl-CoA. Pyruvate + CoA + NAD+ <=> Acetyl-CoA + CO2 + NADH + H+ (R00209, EC 1.2.1.104). Catalysed by pyruvate dehydrogenase E1 component subunit alpha: PDHA2 (123789299), PDHA1 (123796553); pyruvate dehydrogenase E1 component subunit beta: PDHB (123798799); dihydrolipoyl dehydrogenase: DLD; pyruvate dehydrogenase E2 component (dihydrolipoyllysine-residue acetyltransferase): DLAT (123792566).
  3-Methyl-2-oxobutanoic acid => 2-Methylpropanoyl-CoA. 3-Methyl-2-oxobutanoic acid + CoA + NAD+ <=> 2-Methylpropanoyl-CoA + CO2 + NADH + H+ (R01210, EC 1.2.1.25). Catalysed by 2-oxoisovalerate dehydrogenase E1 component subunit alpha: BCKDHA (123781179); 2-oxoisovalerate dehydrogenase E1 component subunit beta: BCKDHB (123796689); dihydrolipoyl dehydrogenase: DLD; 2-oxoisovalerate dehydrogenase E2 component (dihydrolipoyl transacylase): DBT (123795162).
  2-Oxobutanoate <=> (S)-2-Aminobutanoate. (S)-2-Aminobutanoate + 2-Oxoglutarate <=> 2-Oxobutanoate + L-Glutamate (R10991, EC 2.6.1.42). Catalysed by branched-chain amino acid aminotransferase: BCAT2, BCAT1.
  2-Oxobutanoate <=> (S)-2-Aminobutanoate. L-Alanine + 2-Oxobutanoate <=> Pyruvate + (S)-2-Aminobutanoate (R10992, EC 2.6.1.44). Catalysed by alanine-glyoxylate transaminase / (R)-3-amino-2-methylpropionate-pyruvate transaminase: AGXT2 (123785468).
  (S)-3-Methyl-2-oxopentanoic acid => (S)-2-Methylbutanoyl-CoA. (S)-3-Methyl-2-oxopentanoic acid + CoA + NAD+ <=> (S)-2-Methylbutanoyl-CoA + CO2 + NADH + H+ (R03171, EC 1.2.1.25). Catalysed by 2-oxoisovalerate dehydrogenase E1 component subunit alpha: BCKDHA; 2-oxoisovalerate dehydrogenase E1 component subunit beta: BCKDHB; dihydrolipoyl dehydrogenase: DLD; 2-oxoisovalerate dehydrogenase E2 component (dihydrolipoyl transacylase): DBT.
  Oxaloacetate <=> L-Aspartate. L-Aspartate + 2-Oxoglutarate <=> Oxaloacetate + L-Glutamate (R00355, EC 2.6.1.1). Catalysed by aspartate aminotransferase, cytoplasmic: GOT1L1, GOT1; aspartate aminotransferase, mitochondrial: GOT2.
  4-Methyl-2-oxopentanoate <=> L-Leucine. L-Leucine + 2-Oxoglutarate <=> 4-Methyl-2-oxopentanoate + L-Glutamate (R01090, EC 2.6.1.42). Catalysed by branched-chain amino acid aminotransferase: BCAT2, BCAT1.
  4-Methyl-2-oxopentanoate => 3-Methylbutanoyl-CoA. 4-Methyl-2-oxopentanoate + CoA + NAD+ <=> 3-Methylbutanoyl-CoA + CO2 + NADH + H+ (R01651, EC 1.2.1.25). Catalysed by 2-oxoisovalerate dehydrogenase E1 component subunit alpha: BCKDHA; 2-oxoisovalerate dehydrogenase E1 component subunit beta: BCKDHB; dihydrolipoyl dehydrogenase: DLD; 2-oxoisovalerate dehydrogenase E2 component (dihydrolipoyl transacylase): DBT.
  L-Alanine <=> Pyruvate. L-Alanine + Glyoxylate <=> Pyruvate + Glycine (R00369, EC 2.6.1.44). Catalysed by alanine-glyoxylate transaminase / (R)-3-amino-2-methylpropionate-pyruvate transaminase: AGXT2; alanine-glyoxylate transaminase / serine-glyoxylate transaminase / serine-pyruvate transaminase: AGXT (123791242).
  Links 2-Oxo-5-methylthiopentanoic acid and Homomethionine. 2-Oxo-5-methylthiopentanoic acid + L-Amino acid <=> Homomethionine + 2-Oxo acid (R08622, EC 2.6.1.-). Catalysed by branched-chain amino acid aminotransferase: BCAT2, BCAT1.
  Links 2-Oxo-6-methylthiohexanoic acid and Dihomomethionine. 2-Oxo-6-methylthiohexanoic acid + L-Amino acid <=> Dihomomethionine + 2-Oxo acid (R08626, EC 2.6.1.-). Catalysed by branched-chain amino acid aminotransferase: BCAT2, BCAT1.

[Modules complete in this genome]
  Lysine degradation, lysine => saccharopine => acetoacetyl-CoA (M00032)
  Citrate cycle, first carbon oxidation, oxaloacetate => 2-oxoglutarate (M00010)
  Pyruvate oxidation, pyruvate => acetyl-CoA (M00307)
